One subsystem of Path2Models BMID000000141140, a genome-scale metabolic model of Burkholderia rhizoxinica (strain DSM 19002 / CIP 109453 / HKI 454): 10 reactions and 9 genes.
The model assigns no subsystems; reactions are grouped by the KEGG pathway of their KEGG reaction, so a group may be only a fragment of its pathway. Arrows are two-way because the pipeline did not curate directions.

1. R07765, EC 1.3.1.93
   H(+) + NADH(2-) + (2E)-Octadecenoyl-[acp] ⇌ Octadecanoyl-[acyl-carrier protein] + NAD(+)  (intracellular)
   Genes: RBRH_02885

2. Acyl-[acyl-carrier-protein],hydrogen-donor:oxygen oxidoreductase, EC 1.14.19.2
   Oleoyl-[acyl-carrier protein] + 2 H2O + an oxidized electron acceptor ⇌ Octadecanoyl-[acyl-carrier protein] + AH2 + dioxygen  (intracellular)
   Genes: RBRH_00929

3. steroyl-CoA,hydrogen-donor:oxygen oxidoreductase, EC 1.14.19.1
   2 H(+) + 2 ferrocytochrome b5 + stearoyl-CoA(4-) + dioxygen ⇌ 2 ferricytochrome b5 + 2 H2O + oleoyl-CoA(4-)  (intracellular)
   Genes: RBRH_00929 or MetaCyc_GJIB_565_MONOMER

4. R07764, EC 4.2.1.134
   H2O + (2E)-Octadecenoyl-[acp] ⇌ 3-Hydroxyoctadecanoyl-[acp]  (intracellular)
   Genes: RBRH_00049

5. R07763, EC 1.1.1.100
   H(+) + 3-Oxostearoyl-[acp] + NADPH ⇌ 3-Hydroxyoctadecanoyl-[acp] + NADP(+)  (intracellular)
   Genes: RBRH_02491 or RBRH_02617

6. R07759, EC 1.1.1.-, 1.1.1.211, 1.1.1.330
   H(+) + 3-oxooctadecanoyl-CoA(4-) + NADPH ⇌ 3-hydroxyoctadecanoyl-CoA(4-) + NADP(+)  (intracellular)
   Genes: RBRH_02491 or RBRH_02617

7. R07760, EC 4.2.1.-, 4.2.1.134, 4.2.1.17, 4.2.1.74
   H2O + trans-2-octadecenoyl-CoA(4-) ⇌ 3-hydroxyoctadecanoyl-CoA(4-)  (intracellular)

8. R07762, EC 2.3.1.179, 2.3.1.199, 2.3.1.41
   CO(2) + 3-Oxostearoyl-[acp] + holo-[acyl-carrier protein] ⇌ carboxyacetyl-[acyl-carrier protein] + palmitoyl-[acyl-carrier protein]  (intracellular)
   Genes: RBRH_02619

9. Palmitoyl-CoA hydrolase, EC 3.1.2.2, 3.1.2.22
   H2O + palmitoyl-CoA ⇌ H(+) + palmitate + CoA  (intracellular)
   Genes: RBRH_02083 or RBRH_03271

10. Stearoyl-CoA hydrolase, EC 3.1.2.2, 3.1.2.20
   H2O + stearoyl-CoA(4-) ⇌ H(+) + CoA + stearate  (intracellular)

Subsystem: Biosynthesis of unsaturated fatty acids